Organism: Mus musculus
Category: Metabolic

Description
A triglyceride (TG, triacylglycerol, TAG, or triacylglyceride) is an ester derived from glycerol and three fatty acids. Triglycerides are the main constituents of body fat in humans and other animals, as well as vegetable fat. They are also present in the blood to enable the bidirectional transference of adipose fat and blood glucose from the liver, and are a major component of human skin oils (Wikipedia). De novo biosynthesis of triglycerides is also known as the phosphatidic acid pathway, and it is mainly associated with the liver and adipose tissue. All membrane-localized enzymes are coloured dark green in the image. First, dihydroxyacetone phosphate (or glycerone phosphate) from glycolysis is used by the cytosolic enzyme glycerol-3-phosphate dehydrogenase [NAD(+)] to synthesize sn-glycerol 3-phosphate. Second, the mitochondrial outer membrane enzyme glycerol-3-phosphate acyltransferase esterifies an acyl-group to the sn-1 position of sn-glycerol 3-phosphate to form 1-acyl-sn-glycerol 3-phosphate (lysophosphatidic acid or LPA). The next three steps are localized to the endoplasmic reticulum membrane. The enzyme 1-acyl-sn-glycerol-3-phosphate acyltransferase converts LPA into phosphatidic acid (1,2-diacyl-sn-glycerol 3-phosphate) by esterifying an acyl-group to the sn-2 position of the glycerol backbone. Next, magnesium-dependent phosphatidate phosphatase catalyzes the conversion of phosphatidic acid into diacylglycerol. Last, the enzyme diacylglycerol O-acyltransferase synthesizes triacylglycerol from diacylglycerol and a fatty acyl-CoA.

Reactions
1. NADH + Dihydroxyacetone phosphate + Hydrogen Ion => NAD + Glycerol 3-phosphate; enzyme: Glycerol-3-phosphate dehydrogenase [NAD(+)], cytoplasmic (Gpd1)
2. Arachidonyl-CoA + Glycerol 3-phosphate => Coenzyme A + LPA(20:4(5Z,8Z,11Z,14Z)/0:0); enzyme: Glycerol-3-phosphate acyltransferase 1, mitochondrial (Gpam)
3. Transport: LPA(20:4(5Z,8Z,11Z,14Z)/0:0) [Mitochondrial Outer Membrane] => LPA(20:4(5Z,8Z,11Z,14Z)/0:0) [Endoplasmic Reticulum Membrane]
4. LPA(20:4(5Z,8Z,11Z,14Z)/0:0) + Eicosatetraenoyl-CoA => Coenzyme A + PA(20:4(5Z,8Z,11Z,14Z)/20:4(8Z,11Z,14Z,17Z)); enzyme: 1-acyl-sn-glycerol-3-phosphate acyltransferase beta (Agpat2)
5. Water + PA(20:4(5Z,8Z,11Z,14Z)/20:4(8Z,11Z,14Z,17Z)) => DG(20:4(5Z,8Z,11Z,14Z)/20:4(8Z,11Z,14Z,17Z)/0:0) + Phosphate; enzyme: Phosphatidate phosphatase LPIN1 (Lpin1)
6. Nervonoyl-CoA + DG(20:4(5Z,8Z,11Z,14Z)/20:4(8Z,11Z,14Z,17Z)/0:0) => Coenzyme A + TG(20:4(5Z,8Z,11Z,14Z)/20:4(8Z,11Z,14Z,17Z)/24:1(15Z)); enzyme: Diacylglycerol O-acyltransferase 1 (Dgat1)

Linked pathways
Glycolysis via Dihydroxyacetone phosphate

Proteins
Diacylglycerol O-acyltransferase 1 (Dgat1, Q9Z2A7); Glycerol-3-phosphate acyltransferase 1, mitochondrial (Gpam, Q61586); Phosphatidate phosphatase LPIN1 (Lpin1, Q91ZP3); 1-acyl-sn-glycerol-3-phosphate acyltransferase beta (Agpat2, Q8K3K7); Glycerol-3-phosphate dehydrogenase [NAD(+)], cytoplasmic (Gpd1, P13707)

Metabolites
Arachidonyl-CoA; Coenzyme A; DG(20:4(5Z,8Z,11Z,14Z)/20:4(8Z,11Z,14Z,17Z)/0:0); Dihydroxyacetone phosphate; Eicosatetraenoyl-CoA; Glycerol 3-phosphate; Hydrogen Ion; LPA(20:4(5Z,8Z,11Z,14Z)/0:0); NAD; NADH; Nervonoyl-CoA; PA(20:4(5Z,8Z,11Z,14Z)/20:4(8Z,11Z,14Z,17Z)); Phosphate; TG(20:4(5Z,8Z,11Z,14Z)/20:4(8Z,11Z,14Z,17Z)/24:1(15Z)); Water

Pathway: De Novo Triacylglycerol Biosynthesis TG(20:4(5Z,8Z,11Z,14Z)/20:4(8Z,11Z,14Z,17Z)/24:1(15Z)) (SMP0068062, PW069072)